AGORA2 Enterococcus faecium 7330381 1: Arginine and proline metabolism
Organism: Enterococcus faecium 7330381 1
11 reactions and 11 genes.

- 5-Deoxyadenosine + H2O → 5-deoxyribose + Adenine in the cytosol. 5-deoxyadenosine nuclosidase, no gene assigned.
- L-arginine + H2O → L-citrulline + Ammonium in the cytosol. Arginine deiminase (EC 3.5.3.6), encoded by SE5_RS14415.
- ATP + CO2 + Ammonium ⇌ ADP + Carbamoyl phosphate + 2 H+ in the cytosol. Carbamate kinase (EC 2.7.2.2), encoded by SE5_RS14405.
- 2-Oxoglutarate + erythro-4-hydroxy-L-glutamate(1-) → 4-hydroxy-2-oxoglutarate(2-) + L-glutamate in the cytosol. L-Erythro-4-Hydroxyglutamate:2-Oxoglutarate Aminotransferase (EC 2.6.1.1), encoded by SE5_RS06755 or SE5_RS07655 or SE5_RS08350.
- ATP + L-glutamate → ADP + L-Glutamate 5-phosphate in the cytosol. glutamate 5-kinase (EC 2.7.2.11), encoded by 1157419.3.1322.peg.
- L-Glutamate 5-phosphate + H+ + NADPH ⇌ L-Glutamate 5-semialdehyde + NADP+ + phosphate in the cytosol. Glutamate-5-semialdehyde dehydrogenase, reversible (EC 1.2.1.41), encoded by 1157419.3.1321.peg.
- N(2)-acetyl-L-ornithine + L-glutamate ⇌ N-acetyl-L-glutamate(2-) + Ornithine in the cytosol. ornithine transacetylase (EC 2.3.1.35), encoded by 1157419.3.965_17.peg.
- Ornithine → Ammonium + L-proline in the cytosol. ornithine cyclodeaminase (EC 4.3.1.12), encoded by 1157419.3.946.peg.
- NADP+ + L-proline ⇌ 1-Pyrroline-5-carboxylate + 2 H+ + NADPH in the cytosol. L-ProlineNADP+ 5-oxidoreductase (EC 1.5.1.2), encoded by SE5_RS09705.
- NAD+ + L-proline → 1-Pyrroline-5-carboxylate + 2 H+ + NADH in the cytosol. L-ProlineNAD+ 5-Oxidoreductase (EC 1.5.1.2, 1.5.99.8), encoded by SE5_RS09705.
- 5-Methylthioadenosine + H2O → 5-Methylthio-D-ribose + Adenine in the cytosol. methylthioadenosine nucleosidase (EC 3.2.2.16), encoded by SE5_RS06695 and SE5_RS06695.

Genes: SE5_RS14415, SE5_RS14405, SE5_RS06755, SE5_RS07655, SE5_RS08350, 1157419.3.1321.peg, 1157419.3.1322.peg, SE5_RS06695, 1157419.3.946.peg, 1157419.3.965_17.peg, SE5_RS09705